A KEGG organism pathway
Organism: Astyanax mexicanus (Mexican tetra) (Eukaryotes > Animals > Fishes > Characiformes)
The steps and any description are KEGG's general ones. This genome's genes are matched to them by orthology.

Reaction sequence 1:
(1) UDP-N-acetyl-alpha-D-glucosamine => N-Acetyl-D-mannosamine. UDP-N-acetyl-alpha-D-glucosamine + H2O <=> N-Acetyl-D-mannosamine + UDP (R00414, EC 3.2.1.183). Catalysed by bifunctional UDP-N-acetylglucosamine 2-epimerase / N-acetylmannosamine kinase: gne (103023045).
(2) N-Acetyl-D-mannosamine => N-Acetyl-D-mannosamine 6-phosphate. ATP + N-Acetyl-D-mannosamine <=> ADP + N-Acetyl-D-mannosamine 6-phosphate (R02705, EC 2.7.1.60). Catalysed by bifunctional UDP-N-acetylglucosamine 2-epimerase / N-acetylmannosamine kinase: gne.
(3) N-Acetyl-D-mannosamine 6-phosphate => N-Acetylneuraminate 9-phosphate. N-Acetylneuraminate 9-phosphate + Orthophosphate <=> N-Acetyl-D-mannosamine 6-phosphate + Phosphoenolpyruvate + H2O (R04435, EC 2.5.1.56, 2.5.1.57). Catalysed by sialic acid synthase: nansa (111195185), nansb (125798999).
(4) N-Acetylneuraminate 9-phosphate => N-Acetylneuraminate. N-Acetylneuraminate 9-phosphate + H2O <=> N-Acetylneuraminate + Orthophosphate (R01805, EC 3.1.3.29). Catalysed by N-acylneuraminate-9-phosphatase: 103036320.
(5) N-Acetylneuraminate <=> CMP-N-acetylneuraminate. CTP + N-Acetylneuraminate <=> Diphosphate + CMP-N-acetylneuraminate (R01117, EC 2.7.7.43). Catalysed by N-acylneuraminate/3-deoxy-D-glycero-D-galacto-nononate cytidylyltransferase: cmasa (103032957), cmasb (125798997).
(6) CMP-N-acetylneuraminate <=> CMP-N-glycoloylneuraminate. CMP-N-acetylneuraminate + 2 Ferrocytochrome b5 + Oxygen + 2 H+ <=> CMP-N-glycoloylneuraminate + 2 Ferricytochrome b5 + H2O (R01115, EC 1.14.18.2). Catalysed by CMP-N-acetylneuraminate monooxygenase: cmah (103035192).

Reaction sequence 2:
(1) D-Fructose 6-phosphate => D-Glucosamine 6-phosphate. L-Glutamine + D-Fructose 6-phosphate <=> L-Glutamate + D-Glucosamine 6-phosphate (R00768, EC 2.6.1.16). Catalysed by glutamine---fructose-6-phosphate transaminase (isomerizing): gfpt1 (103023534), gfpt2 (103041744).
(2) D-Glucosamine 6-phosphate => N-Acetyl-D-glucosamine 6-phosphate. Acetyl-CoA + D-Glucosamine 6-phosphate <=> CoA + N-Acetyl-D-glucosamine 6-phosphate (R02058, EC 2.3.1.4). Catalysed by glucosamine-phosphate N-acetyltransferase: gnpnat1 (111193265).
(3) N-Acetyl-D-glucosamine 6-phosphate <=> N-Acetyl-alpha-D-glucosamine 1-phosphate (R08193, EC 5.4.2.3). Catalysed by phosphoacetylglucosamine mutase: pgm3 (125799118).
(4) N-Acetyl-alpha-D-glucosamine 1-phosphate => UDP-N-acetyl-alpha-D-glucosamine. UTP + N-Acetyl-alpha-D-glucosamine 1-phosphate <=> Diphosphate + UDP-N-acetyl-alpha-D-glucosamine (R00416, EC 2.7.7.23). Catalysed by UDP-N-acetylglucosamine/UDP-N-acetylgalactosamine diphosphorylase: uap1 (103036709), uap1l1 (103046386).

Reaction sequence 3:
(1) alpha-D-Glucose => alpha-D-Glucose 6-phosphate. ATP + alpha-D-Glucose <=> ADP + alpha-D-Glucose 6-phosphate (R01786, EC 2.7.1.1, 2.7.1.2). Catalysed by hexokinase: hk1 (103028521), hk2 (103036666), hkdc1 (103047009); glucokinase: gck (103039737).
(2) alpha-D-Glucose 6-phosphate => D-Glucose 1-phosphate. D-Glucose 1-phosphate <=> alpha-D-Glucose 6-phosphate (R00959, EC 5.4.2.2). Catalysed by phosphoglucomutase: pgm1 (103038467), 103046368; phosphoglucomutase / phosphopentomutase: pgm2 (103029350).
(3) D-Glucose 1-phosphate => UDP-glucose. UTP + D-Glucose 1-phosphate <=> Diphosphate + UDP-glucose (R00289, EC 2.7.7.9). Catalysed by UTP--glucose-1-phosphate uridylyltransferase: ugp2b (103033287), ugp2a (103047763).

Reaction sequence 4:
(1) D-Mannose => D-Mannose 6-phosphate. ATP + D-Mannose <=> ADP + D-Mannose 6-phosphate (R01326, EC 2.7.1.1). Catalysed by hexokinase: hk1, hk2, hkdc1.
(2) D-Mannose 6-phosphate <=> D-Mannose 1-phosphate (R01818, EC 5.4.2.8). Catalysed by phosphomannomutase: pmm1 (103032981), pmm2 (103035397).
(3) D-Mannose 1-phosphate => GDP-mannose. GTP + D-Mannose 1-phosphate <=> Diphosphate + GDP-mannose (R00885, EC 2.7.7.13). Catalysed by mannose-1-phosphate guanylyltransferase: gmppab (103030670), gmppb (103040139), gmppaa (111197341).

Reaction sequence 5:
(1) alpha-D-Galactose => alpha-D-Galactose 1-phosphate. ATP + alpha-D-Galactose <=> ADP + alpha-D-Galactose 1-phosphate (R01092, EC 2.7.1.6). Catalysed by galactokinase: galk1 (103026668).
(2) alpha-D-Galactose 1-phosphate => UDP-alpha-D-galactose. UDP-glucose + alpha-D-Galactose 1-phosphate <=> D-Glucose 1-phosphate + UDP-alpha-D-galactose (R00955, EC 2.7.7.12). Catalysed by UDPglucose--hexose-1-phosphate uridylyltransferase: galt (103024194).

Reaction sequence 6:
(1) GDP-mannose => GDP-4-dehydro-6-deoxy-D-mannose. GDP-mannose <=> GDP-4-dehydro-6-deoxy-D-mannose + H2O (R00888, EC 4.2.1.47). Catalysed by GDPmannose 4,6-dehydratase: gmds (103034419).
(2) GDP-4-dehydro-6-deoxy-D-mannose => GDP-L-fucose. GDP-L-fucose + NADP+ <=> GDP-4-dehydro-6-deoxy-D-mannose + NADPH + H+ (R05692, EC 1.1.1.271). Catalysed by GDP-L-fucose synthase: 103023352, 103025264, 103029333, 103029654, 103038071.

Reaction sequence 7:
(1) L-Fucose => L-Fucose 1-phosphate. ATP + L-Fucose <=> ADP + L-Fucose 1-phosphate (R03161, EC 2.7.1.52). Catalysed by fucokinase: fcsk (103035161).
(2) L-Fucose 1-phosphate => GDP-L-fucose. GTP + L-Fucose 1-phosphate <=> Diphosphate + GDP-L-fucose (R01951, EC 2.7.7.30). Catalysed by fucose-1-phosphate guanylyltransferase: fpgt (103031681).

Reaction sequence 8 (genes listed for only part of it):
(1) UDP-glucose => UDP-glucuronate. UDP-glucose + H2O + 2 NAD+ <=> UDP-glucuronate + 2 NADH + 2 H+ (R00286, EC 1.1.1.22). Catalysed by UDPglucose 6-dehydrogenase: ugdh (103044434).
(2) UDP-glucuronate => UDP-D-xylose. UDP-glucuronate <=> UDP-D-xylose + CO2 (R01384, EC 4.1.1.35). Catalysed by UDP-glucuronate decarboxylase: uxs1 (103039696).
(3) UDP-D-xylose <=> UDP-L-arabinose. Reaction R01473. No gene is listed for this step.

Reaction sequence 9 (genes listed for only part of it):
(1) myo-Inositol => D-Glucuronate. myo-Inositol + Oxygen <=> D-Glucuronate + H2O (R01184, EC 1.13.99.1). Catalysed by inositol oxygenase: miox (103025371).
(2) D-Glucuronate => D-Glucuronate 1-phosphate. ATP + D-Glucuronate <=> ADP + D-Glucuronate 1-phosphate (R01476, EC 2.7.1.43). Catalysed by glucuronokinase: gkup (103033739).
(3) D-Glucuronate 1-phosphate => UDP-glucuronate. Reaction R01381. No gene is listed for this step.

Further reactions:
  dTDP-glucose => dTDP-4-oxo-6-deoxy-D-glucose. dTDP-glucose <=> dTDP-4-oxo-6-deoxy-D-glucose + H2O (R06513, EC 4.2.1.46). Catalysed by dTDP-glucose 4,6-dehydratase: 103040525.
  D-Fructose 6-phosphate <=> D-Mannose 6-phosphate. D-Mannose 6-phosphate <=> D-Fructose 6-phosphate (R00772, EC 5.3.1.8). Catalysed by mannose-6-phosphate isomerase: mpi (103046304).
  N-Acetyl-alpha-D-galactosamine 1-phosphate => UDP-N-acetyl-D-galactosamine. UTP + N-Acetyl-alpha-D-galactosamine 1-phosphate <=> Diphosphate + UDP-N-acetyl-D-galactosamine (R10183, EC 2.7.7.83). Catalysed by UDP-N-acetylglucosamine/UDP-N-acetylgalactosamine diphosphorylase: uap1, uap1l1.
  D-Mannose 6-phosphate => 3-Deoxy-D-glycero-D-galacto-non-2-ulopyranosonate 9-phosphate. Phosphoenolpyruvate + D-Mannose 6-phosphate + H2O <=> 3-Deoxy-D-glycero-D-galacto-non-2-ulopyranosonate 9-phosphate + Orthophosphate (R11439, EC 2.5.1.132). Catalysed by sialic acid synthase: nansa, nansb.
  3-Deoxy-D-glycero-D-galacto-non-2-ulopyranosonate => CMP-3-deoxy-D-glycero-D-galacto-non-2-ulopyranosonate. CTP + 3-Deoxy-D-glycero-D-galacto-non-2-ulopyranosonate <=> Diphosphate + CMP-3-deoxy-D-glycero-D-galacto-non-2-ulopyranosonate (R11441, EC 2.7.7.92). Catalysed by N-acylneuraminate/3-deoxy-D-glycero-D-galacto-nononate cytidylyltransferase: cmasa, cmasb.
  N-Acetyl-D-glucosamine => N-Acetyl-D-glucosamine 6-phosphate. ATP + N-Acetyl-D-glucosamine <=> ADP + N-Acetyl-D-glucosamine 6-phosphate (R01201, EC 2.7.1.59). Catalysed by N-acetylglucosamine kinase: nagk (103041639).
  UDP-glucose <=> UDP-alpha-D-galactose (R00291, EC 5.1.3.2). Catalysed by UDP-glucose 4-epimerase: gale (103047842).
  alpha-D-Glucose 6-phosphate <=> D-Fructose 6-phosphate (R13199, EC 5.3.1.9). Catalysed by glucose-6-phosphate isomerase: gpia (103031298), gpib (103043831).
  D-Fructose => D-Fructose 6-phosphate. ATP + D-Fructose <=> ADP + D-Fructose 6-phosphate (R00760, EC 2.7.1.1). Catalysed by hexokinase: hk1, hk2, hkdc1.
  D-Glucosamine => D-Glucosamine 6-phosphate. ATP + D-Glucosamine <=> ADP + D-Glucosamine 6-phosphate (R01961, EC 2.7.1.1). Catalysed by hexokinase: hk1, hk2, hkdc1.
  N-Acetyl-D-galactosamine => N-Acetyl-alpha-D-galactosamine 1-phosphate. N-Acetyl-D-galactosamine + ATP <=> N-Acetyl-alpha-D-galactosamine 1-phosphate + ADP (R08967, EC 2.7.1.157). Catalysed by N-acetylgalactosamine kinase: galk2 (103026995).

The pathway described above: Biosynthesis of nucleotide sugars - Astyanax mexicanus (Mexican tetra)
KEGG pathway amex01250
Class: Pathway map

Modules complete in this genome:
  UDP-Glc biosynthesis, Glc => UDP-Glc (M00549)
  UDP-Gal biosynthesis, Gal => UDP-Gal (M00554)
  UDP-GlcNAc biosynthesis, eukaryotes, Fru-6P => UDP-GlcNAc (M00892)
  CMP-Neu5Ac/Neu5Gc biosynthesis, animals, UDP-GlcNAc => CMP-Neu5Ac => CMP-Neu5Gc (M00955)
  GDP-L-Fuc biosynthesis, GDP-Man => GDP-L-Fuc (M01016)
  UDP-GlcNAc biosynthesis, GlcNAc => UDP-GlcNAc (M01003)
  GDP-Man biosynthesis, Man => GDP-Man (M01015)
  GDP-L-Fuc biosynthesis, L-Fuc => GDP-L-Fuc (M01001)
  GDP-Man biosynthesis, Fru-6P => GDP-Man (M01000)
